AGORA2 Bacteroides sp D20: Inositol phosphate metabolism
Organism: Bacteroides sp D20
5 reactions and 4 genes.

1. Myo-inositol-1-phosphate isomerase, EC 5.5.1.4
   1D-myo-inositol 1-phosphate(2-) ⇌ D-Glucose 6-phosphate  (cytosol)
   Genes: 585543.3.peg.895

2. Myo-Inositol 1-Phosphatase, EC 3.1.3.25
   H2O + 1D-myo-inositol 1-phosphate(2-) → myo-inositol + phosphate  (cytosol)
   Genes: 585543.3.peg.1396

3. inositol 2 dehydrogenase, EC 1.1.1.18
   myo-inositol + NAD+ → 2-Inosose + H+ + NADH  (cytosol)
   Genes: 585543.3.peg.1827 and 585543.3.peg.1828

4. Myo-Inositol 3-Phosphatase, EC 3.1.3.25
   H2O + 1D-myo-inositol 3-phosphate(2-) → myo-inositol + phosphate  (cytosol)
   Genes: 585543.3.peg.1396

5. Myo-Inositol 4-Phosphatase, EC 3.1.3.25
   H2O + 1D-myo-inositol 4-phosphate(2-) → myo-inositol + phosphate  (cytosol)
   Genes: 585543.3.peg.1396

Genes: 585543.3.peg.1827, 585543.3.peg.1828, 585543.3.peg.895, 585543.3.peg.1396